One subsystem of AGORA2 Faecalibacterium prausnitzii M21 2, a genome-scale metabolic model of Faecalibacterium prausnitzii M21 2, version 2.01: 4 reactions and 6 genes.

1. Oxaloacetate Decarboxylase, EC 1.1.1.38, 1.1.1.40, 4.1.1.-, 4.1.1.3
   H+ + Oxaloacetate → CO2 + Pyruvate  (cytosol)
   Genes: g.1374.peg.1982 or (g.1374.peg.2536 or g.1374.peg.114)
   KEGG R00219; MetaNetX MNXR102097

2. ATP:(R)-Glycerate 3-Phosphotransferase Ec:2.7.1.31
   ATP + D-glycerate → 3-Phospho-D-glycerate + ADP + H+  (cytosol)
   Genes: g.1374.peg.2012 or g.1374.peg.2774
   MetaNetX MNXR2756

3. Isocitrate:NADP+ Oxidoreductase (Decarboxylating) Ec:1.1.1.42
   Isocitrate + NADP+ ⇌ oxalatosuccinate(3-) + H+ + NADPH  (cytosol)
   Genes: g.1374.peg.1889
   KEGG R01899; MetaNetX MNXR105340

4. Oxalosuccinate:NADP+ Oxidoreductase (Decarboxylating) Ec:1.1.1.42
   oxalatosuccinate(3-) + H+ → 2-Oxoglutarate + CO2  (cytosol)
   Genes: g.1374.peg.1889
   KEGG R00268; MetaNetX MNXR105305

Subsystem: Unassigned